One subsystem of Path2Models BMID000000141166, a genome-scale metabolic model of Helicobacter pylori (strain SJM180): 4 reactions and 2 genes.
The model assigns no subsystems; reactions are grouped by the KEGG pathway of their KEGG reaction, so a group may be only a fragment of its pathway. Arrows are two-way because the pipeline did not curate directions.

1. 2-phenylacetamide amidohydrolase, EC 3.5.1.4
   H(+) + H2O + 2-phenylacetamide ⇌ H(+) + NH4(+) + phenylacetate  (intracellular)
   Genes: HPSJM_01585
   KEGG R02540

2. R05551, EC 3.5.1.4, 3.5.1.49
   H2O + acrylamide ⇌ acrylate + NH4(+)  (intracellular)
   Genes: HPSJM_01585 or MetaCyc_GH29_310_MONOMER
   KEGG R05551

3. Acrylonitrile aminohydrolase, EC 3.5.5.1, 3.5.5.5, 3.5.5.7
   H(+) + 2 H2O + acrylonitrile ⇌ H(+) + acrylate + NH4(+)  (intracellular)
   KEGG R05358

4. acrylamide hydro-lyase, EC 4.2.1.66, 4.2.1.84
   H2O + acrylonitrile ⇌ acrylamide  (intracellular)
   KEGG R05379

Subsystem: Styrene degradation